kegg_model (ArnaudBelcour/kegg2bipartitegraph): Coenzyme F430 biosynthesis, sirohydrochlorin => coenzyme F430
Organism: an organism or community that the file does not name
4 reactions and 5 genes.

- Sirohydrochlorin + Nickel(2+) -> Nickel-sirohydrochlorin + 2 H+ in the cytosol. Ni-sirohydrochlorin nickel-lyase (sirohydrochlorin-forming), encoded by K22011.
- Nickel-sirohydrochlorin + 2 ATP + 2 L-Glutamine + 2 H2O -> Nickel-sirohydrochlorin a,c-diamide + 2 ADP + 2 L-Glutamate + 2 Orthophosphate in the cytosol. Ni-sirohydrochlorin:L-glutamine amido-ligase (ADP-forming), encoded by K22012.
- ATP + Nickel-sirohydrochlorin a,c-diamide + 3 Reduced acceptor + H2O -> ADP + Orthophosphate + 15,17(3)-Seco-F430-17(3)-acid + 3 Acceptor in the cytosol. Ni-sirohydrochlorin a,c-diamide reductive cyclo-ligase (ADP-forming), encoded by K21610 or K21611.
- 15,17(3)-Seco-F430-17(3)-acid + ATP -> Coenzyme F430 + ADP + Orthophosphate in the cytosol. 15,17(3)-seco-F430-17(3)-acid cyclo-ligase (ADP-forming), encoded by K21612.

Genes: K21610, K21611, K22011, K22012, K21612